One subsystem of Path2Models BMID000000141375, a genome-scale metabolic model of Yersinia pestis bv. Antiqua (strain Nepal516): 3 reactions and 3 genes.
The model assigns no subsystems; reactions are grouped by the KEGG pathway of their KEGG reaction, so a group may be only a fragment of its pathway. Arrows are two-way because the pipeline did not curate directions.

1. acetaldehyde:NAD+ oxidoreductase (CoA-acetylating), EC 1.2.1.10
   H(+) + NADH(2-) + acetyl-CoA(4-) <-> CoA + acetaldehyde + NAD(+)  (intracellular)
   Genes: YPN_1646

2. R05247, EC 1.13.11.-, 1.14.12.-
   H(+) + NADH(2-) + dioxygen + p-cumate <-> cis-5,6-dihydroxy-4-isopropylcyclohexa-1,3-dienecarboxylate + NAD(+)  (intracellular)
   Genes: YPN_3125

3. 2-Hydroxy-5-methyl-cis,cis-muconate 2-Oxo-5-methyl-cis-muconate isomerase, EC 5.3.2.-
   2-Hydroxy-5-methyl-cis,cis-muconate <-> 5-methyl-2-oxo-3-hexene-1,6-dioate  (intracellular)
   Genes: YPN_3639

Subsystem: Xylene degradation